Organism: Saccharomyces cerevisiae
Category: Metabolic

## Steps
1. Hydrogen Ion + Glycerone phosphate + NADPH => NADP + Glycerol 3-phosphate
2. (2E)-Hexadecenoyl-CoA + Glycerol 3-phosphate => Coenzyme A + 1-palmitoylglycerol 3-phosphate; catalyst: Glycerol-3-phosphate O-acyltransferase (GPT2, SCT1)
3. Palmityl-CoA + 1-palmitoylglycerol 3-phosphate => Coenzyme A + PA(15:1(9Z)/15:1(9Z)); catalyst: oleoyl-CoA: lysophosphatidate acyltransferase (LOA1, ALE1, TGL4, SLC1, TGL5)
4. Transport: PA(15:1(9Z)/15:1(9Z)) [Mitochondrial Outer Membrane] => PA(15:1(9Z)/15:1(9Z)) [Inner Membrane]; transporter: Ups1/Mdm35p heterodimer (UPS1, MDM35)
5. Transport: PA(15:1(9Z)/15:1(9Z)) [Endoplasmic Reticulum] => PA(15:1(9Z)/15:1(9Z)) [Mitochondrial Outer Membrane]; transporter: ERMES COMPLEX (MMM1, MDM12, MDM10, MDM34)
6. Cytidine triphosphate + Hydrogen Ion + PA(15:1(9Z)/15:1(9Z)) => CDP-DG(15:1(9Z)/15:1(9Z)) + Pyrophosphate; catalyst: Phosphatidate cytidylyltransferase (CDS1, TAM41); EC 2.7.7.41
7. CDP-DG(15:1(9Z)/15:1(9Z)) + Glycerol 3-phosphate => PGP(15:1(9Z)/15:1(9Z)) + Cytidine monophosphate + Hydrogen Ion; catalyst: CDP-diacylglycerol--glycerol-3-phosphate 3-phosphatidyltransferase (PGS1); EC 2.7.8.5
8. PGP(15:1(9Z)/15:1(9Z)) + Water => PG(15:1(9Z)/15:1(9Z)) + Phosphate; catalyst: Phosphatidylglycerophosphatase GEP4, mitochondrial (GEP4); EC 3.1.3.27
9. PG(15:1(9Z)/15:1(9Z)) + CDP-DG(18:1(11Z)/24:0) => Cytidine monophosphate + Hydrogen Ion + CL(15:1(9Z)/15:1(9Z)/18:1(11Z)/24:0); catalyst: Cardiolipin synthase (CMP-forming) (CRD1); EC 2.7.8.41
10. CL(15:1(9Z)/15:1(9Z)/18:1(11Z)/24:0) => CL(15:1(9Z)/15:1(9Z)/18:1(11Z)/24:0) (the change is not specified)
11. CL(15:1(9Z)/15:1(9Z)/18:1(11Z)/24:0) => 1-MLCL(0:0/16:0/16:0/16:0); catalyst: lipase Cldp1 (CENPK1137D_3078)
12. 1-MLCL(0:0/16:0/16:0/16:0) => 2-MLCL(16:0/16:0/16:0/0:0)
13. 2-MLCL(16:0/16:0/16:0/0:0) => 2-MLCL(16:0/16:0/16:0/0:0) (the change is not specified)
14. 2-MLCL(16:0/16:0/16:0/0:0) => CL(15:1(9Z)/15:1(9Z)/18:1(11Z)/24:0); catalyst: transacylase Taz1p (CENPK1137D_1833)

## Proteins
Glycerol-3-phosphate O-acyltransferase 2 (GPT2, P36148); Glycerol-3-phosphate O-acyltransferase 1 (SCT1, P32784); acyl-CoA:lyso-phospholipid acyltransferase (ALE1, Q08548); Probable 1-acyl-sn-glycerol-3-phosphate acyltransferase (SLC1, P33333); Lipase 4 (TGL4, P36165); Lysophosphatidic acid:oleoyl-CoA acyltransferase 1 (LOA1, Q06508); Lipase 5 (TGL5, Q12043); CDP-diacylglycerol--glycerol-3-phosphate 3-phosphatidyltransferase (PGS1, P25578); Phosphatidate cytidylyltransferase, mitochondrial (TAM41, P53230); Phosphatidylglycerophosphatase GEP4, mitochondrial (GEP4, P38812); Protein UPS1, mitochondrial (UPS1, Q05776); Mitochondrial distribution and morphology protein 34 (MDM34, P53083); Phosphatidate cytidylyltransferase (CDS1, P38221); Mitochondrial distribution and morphology protein 35 (MDM35, O60200); Maintenance of mitochondrial morphology protein 1 (MMM1, P41800); Mitochondrial distribution and morphology protein 10 (MDM10, P18409); Mitochondrial distribution and morphology protein 12 (MDM12, Q92328); Cardiolipin synthase (CMP-forming) (CRD1, Q07560); lipase Cldp1 (CENPK1137D_3078, N1P9W4); transacylase Taz1p (CENPK1137D_1833, N1NWI7)

## Metabolites
(2E)-Hexadecenoyl-CoA; 1-MLCL(0:0/16:0/16:0/16:0); 1-palmitoylglycerol 3-phosphate; 2-MLCL(16:0/16:0/16:0/0:0); CDP-DG(15:1(9Z)/15:1(9Z)); CDP-DG(18:1(11Z)/24:0); CL(15:1(9Z)/15:1(9Z)/18:1(11Z)/24:0); Coenzyme A; Cytidine monophosphate; Cytidine triphosphate; Glycerol 3-phosphate; Glycerone phosphate; Hydrogen Ion; NADP; NADPH; PA(15:1(9Z)/15:1(9Z)); PG(15:1(9Z)/15:1(9Z)); PGP(15:1(9Z)/15:1(9Z)); Palmityl-CoA; Phosphate; Pyrophosphate; Water

## Summary
The biosynthesis of cardiolipin (CL) begins in the endoplasmic reticulum. Glycerone phosphate interacts with an NADPH resulting in the release of NADP and glycerol 3-phosphate. Glycerol 3-phosphate reacts with glycerol-3-phosphate O-acyltransferase resulting in the release of 1-acyl-sn-glycerol 3-phosphate (lysophosphatidic acid or LysoPA). The resulting compound reacts with an acyl-CoA via lysophosphatidate acyltransferase, resulting in the release of a phosphatidic acid (PA or 1,2-diacyl-sn-glycerol 3-phosphate). Phosphatidic acid is transported to the mitochondrial outer membrane. Once in, it gets transported into the mitochondrial inner membrane. The phosphatidic acid reacts with cytidine triphosphate through a phosphatidate cytidyltransferase resulting in the release of a CDP-diacylglycerol (CDP-DG). The resulting compound reacts with a glycerol 3-phosphate through a CDP-diacylglycerol-glycerol-3-phosphate 3-phosphatidyltransferase resulting in the release of cytidine monophosphate and phosphatidylglycerophosphate (PGP). PGP reacts with phosphatidylglycerophosphatase GEP4 resulting in the release of phosphatidylglycerol (PG). PG reacts with a CDP-DG through a cardiolipin synthase resulting in the release of CL and cytidine monophosphate. Cardiolipin remodelling begins with the removal of an acyl chain to form 1-monolysocardiolipin (1-MLCL) via the lipase Cld1p. This is followed by the enzyme Taz1p transferring an acyl chain from a phospholipid (e.g. phosphatidylcholine) to reform cardiolipin.

Pathway: Cardiolipin Biosynthesis CL(15:1(9Z)/15:1(9Z)/18:1(11Z)/24:0) (SMP0011435, PW012293)